AAA028E20_SEED_model (joshamilton/Hamilton_acI_2017): Fatty acid biosynthesis
Organism: an organism or community that the file does not name
7 reactions and 6 genes.
The model file names no subsystems; reactions are grouped by the subsystem or pathway that their identifiers have in BiGG, VMH, KEGG or MetaCyc, so a group may be only a fragment of its pathway.

1. (3R)-3-Hydroxyoctanoyl-[acyl-carrier-protein]:NADP+ oxidoreductase, EC 2.3.1.86
   (R)-3-Hydroxyoctanoyl-[acyl-carrier protein] + NADP <-> H+ + 3-oxooctanoyl-acp + NADPH  (cytosol_0)
   Genes: AAA028E20_CDS_1590 or AAA028E20_CDS_1102 or AAA028E20_CDS_1588 or AAA028E20_CDS_1596 or AAA028E20_CDS_1563 or AAA028E20_CDS_1180

2. (3R)-3-Hydroxytetradecanoyl-[acyl-carrier-protein]:NADP+, EC 2.3.1.86
   HMA + NADP <-> H+ + 3-oxotetradecanoyl-acp + NADPH  (cytosol_0)
   Genes: AAA028E20_CDS_1590 or AAA028E20_CDS_1102 or AAA028E20_CDS_1588 or AAA028E20_CDS_1596 or AAA028E20_CDS_1563 or AAA028E20_CDS_1180

3. (3R)-3-Hydroxyhexanoyl-[acyl-carrier-protein]:NADP+ oxidoreductase, EC 2.3.1.86
   NADP + D-3-Hydroxyhexanoyl-[acp] <-> H+ + 3-Oxohexanoyl-[acp] + NADPH  (cytosol_0)
   Genes: AAA028E20_CDS_1590 or AAA028E20_CDS_1102 or AAA028E20_CDS_1588 or AAA028E20_CDS_1596 or AAA028E20_CDS_1563 or AAA028E20_CDS_1180

4. (3R)-3-Hydroxydodecanoyl-[acyl-carrier-protein]:NADP+ oxidoreductase, EC 2.3.1.86
   NADP + D-3-Hydroxydodecanoyl-[acp] <-> 3-oxododecanoyl-acp + H+ + NADPH  (cytosol_0)
   Genes: AAA028E20_CDS_1590 or AAA028E20_CDS_1102 or AAA028E20_CDS_1588 or AAA028E20_CDS_1596 or AAA028E20_CDS_1563 or AAA028E20_CDS_1180

5. (3R)-3-Hydroxypalmitoyl-[acyl-carrier-protein]:NADP+ oxidoreductase, EC 2.3.1.86
   R-3-hydroxypalmitoyl-acyl-carrierprotein- + NADP <-> 3-oxohexadecanoyl-acp + H+ + NADPH  (cytosol_0)
   Genes: AAA028E20_CDS_1590 or AAA028E20_CDS_1102 or AAA028E20_CDS_1588 or AAA028E20_CDS_1596 or AAA028E20_CDS_1563 or AAA028E20_CDS_1180

6. (3R)-3-Hydroxybutanoyl-[acyl-carrier protein]:NADP+ oxidoreductase, EC 2.3.1.86
   NADP + (R)-3-Hydroxybutanoyl-[acyl-carrier protein] <-> H+ + Acetoacetyl-ACP + NADPH  (cytosol_0)
   Genes: AAA028E20_CDS_1590 or AAA028E20_CDS_1102 or AAA028E20_CDS_1588 or AAA028E20_CDS_1596 or AAA028E20_CDS_1563 or AAA028E20_CDS_1180

7. (3R)-3-Hydroxydecanoyl-[acyl-carrier-protein]:NADP+ oxidoreductase, EC 2.3.1.86
   (R)-3-Hydroxydecanoyl-[acyl-carrier protein] + NADP <-> H+ + 3-oxodecanoyl-acp + NADPH  (cytosol_0)
   Genes: AAA028E20_CDS_1590 or AAA028E20_CDS_1102 or AAA028E20_CDS_1588 or AAA028E20_CDS_1596 or AAA028E20_CDS_1563 or AAA028E20_CDS_1180

Genes: AAA028E20_CDS_1590, AAA028E20_CDS_1102, AAA028E20_CDS_1588, AAA028E20_CDS_1596, AAA028E20_CDS_1563, AAA028E20_CDS_1180